Phenylpropanoid biosynthesis in Klebsiella pneumoniae PR04
Subsystem of AGORA2 Klebsiella pneumoniae PR04, a genome-scale metabolic model of Klebsiella pneumoniae PR04, version 2.01. It holds 4 reactions and 2 genes.
Reactions are grouped by the subsystem they have in other AGORA2 strains.

1. Coniferyl aldehyde:NADP oxidoreductase
   Coniferaldehyde + H2O + NADP+ ⇌ Ferulate + 2 H+ + NADPH  (cytoplasm)
   Genes: G421_RS06290 or WP_038807657.1

2. Coniferyl aldehyde:NAD oxidoreductase
   Coniferaldehyde + H2O + NAD+ ⇌ Ferulate + 2 H+ + NADH  (cytoplasm)
   Genes: G421_RS06290 or WP_038807657.1

3. sinapoyl aldehyde:NADP oxidoreductase
   H2O + NADP+ + Sinapaldehyde ⇌ 2 H+ + NADPH + Sinapate  (cytoplasm)
   Genes: G421_RS06290 or WP_038807657.1

4. sinapoyl aldehyde:NAD oxidoreductase
   H2O + NAD+ + Sinapaldehyde ⇌ 2 H+ + NADH + Sinapate  (cytoplasm)
   Genes: WP_038807657.1 or G421_RS06290

Genes: G421_RS06290, WP_038807657.1